Ubiquinone and other terpenoid-quinone biosynthesis in Megasphaera micronuciformis (metagenomic species pangenome msp_1325)
Subsystem of Gut microbiome atlas model msp_1325, a genome-scale metabolic model of Megasphaera micronuciformis (metagenomic species pangenome msp_1325). It holds 9 reactions.
The model file names no subsystems; reactions are grouped by the subsystem or pathway that their identifiers have in BiGG, VMH, KEGG or MetaCyc, so a group may be only a fragment of its pathway.

1. L-Tyrosine:2-oxoglutarate aminotransferase, EC 2.6.1.1, 2.6.1.1, 2.6.1.9, 2.6.1.5, 2.6.1.57, 2.6.1.9
   2-Oxoglutarate + L-Tyrosine ⇌ L-Glutamate + p-hydroxyphenylpyruvate  (cytosol)

2. Octaprenyl-hydroxybenzoate decarboxylase, EC 4.1.1.-
   H+ + 3-Octaprenyl-4-hydroxybenzoate → CO2 + 2-Octaprenylphenol  (cytosol)

3. 2-octaprenyl-6-hydroxyphenol methylase, EC 2.1.1.64
   S-Adenosyl-L-methionine + 2-Octaprenyl-6-hydroxyphenol → S-Adenosyl-homocysteine + H+ + 2-Octaprenyl-6-methoxyphenol  (cytosol)

4. 3-demethylubiquinone-9 3-o-methyltransferase, EC 2.1.1.64
   S-Adenosyl-L-methionine + 2-Octaprenyl-3-methyl-5-hydroxy-6-methoxy-1,4-benzoquinone ⇌ S-Adenosyl-homocysteine + Ubiquinone-8  (cytosol)

5. S-adenosyl-L-methionine:3-polyprenylcatechol 1-O-methyltransferase, EC 2.1.1.-
   S-Adenosyl-L-methionine + 3-Polyprenylcatechol ⇌ S-Adenosyl-homocysteine + 2-Polyprenyl-6-methoxyphenol  (cytosol)

6. rxn03397, EC 2.1.1.-
   S-Adenosyl-L-methionine + 2-Octaprenyl-6-methoxy-1,4-benzoquinone → S-Adenosyl-homocysteine + H+ + 2-Octaprenyl-3-methyl-6-methoxy-1,4-benzoquinone  (cytosol)

7. rxn04674, EC 2.1.1.-
   S-Adenosyl-L-methionine + Demethylphylloquinone → S-Adenosyl-homocysteine + H+ + Vitamin K1  (cytosol)

8. s-adenosylmethione:2-demethylmenaquinol methyltransferase, EC 2.1.1.-
   S-Adenosyl-L-methionine + H+ + 2dmmq7 → S-Adenosyl-homocysteine + mql7  (cytosol)

9. rxn11642, EC 4.1.1.-
   CO2 + 2-Polyprenylphenol ⇌ H+ + 4-Hydroxy-3-polyprenylbenzoate  (cytosol)